test_model (jplfaria/play): Transport
Organism: an organism or community that the file does not name
24 reactions and 9 genes.
The model file names no subsystems; reactions are grouped by the subsystem or pathway that their identifiers have in BiGG, VMH, KEGG or MetaCyc, so a group may be only a fragment of its pathway.

reaction | equation | compartment | EC | gene rule | PMID
rxn05145_c0: phosphate-transporting ATPase | H2O [cytosol] + ATP [cytosol] + Phosphate [extracellular space] => ADP [cytosol] + 2 Phosphate [cytosol] + H+ [cytosol] | several | 7.3.2.1, 3.6.3.27 | MHM_RS01230 and MHM_RS01225 | -
rxn05647_c0: salicin transport via PEP:Pyr PTS | Phosphoenolpyruvate [cytosol] + Salicin [extracellular space] <=> Pyruvate [cytosol] + Salicin-6P [cytosol] | several | - | MHM_RS01340 and MHM_RS01210 | -
rxn05569_c0: D-glucosamine transport via PEP:Pyr PTS | Phosphoenolpyruvate [cytosol] + GLUM [extracellular space] <=> Pyruvate [cytosol] + D-Glucosamine phosphate [cytosol] | several | - | MHM_RS01340 and MHM_RS01210 | -
rxn05617_c0: mannitol transport via PEP:Pyr PTS | Phosphoenolpyruvate [cytosol] + D-Mannitol [extracellular space] <=> Pyruvate [cytosol] + D-mannitol-1-phosphate [cytosol] | several | - | MHM_RS01340 and MHM_RS01210 | -
rxn05567_c0: Galactitol transport via PEP:Pyr PTS | Phosphoenolpyruvate [cytosol] + Dulcose [extracellular space] <=> Pyruvate [cytosol] + Galactitol 1-phosphate [cytosol] | several | - | MHM_RS01340 and MHM_RS01210 | -
rxn05485_c0: N-Acetyl-D-glucosamine transport via PEP:Pyr PTS | Phosphoenolpyruvate [cytosol] + N-Acetyl-D-glucosamine [extracellular space] <=> Pyruvate [cytosol] + N-Acetyl-D-glucosamine 6-phosphate [cytosol] | several | - | MHM_RS01340 and MHM_RS01210 | -
rxn05610_c0: D-mannose transport via PEP:Pyr PTS | Phosphoenolpyruvate [cytosol] + D-Mannose [extracellular space] <=> Pyruvate [cytosol] + D-mannose-6-phosphate [cytosol] | several | - | MHM_RS01340 and MHM_RS01210 | -
rxn02005_c0: trehalose transport via PEP:Pyr PTS | Phosphoenolpyruvate [cytosol] + TRHL [extracellular space] <=> Pyruvate [cytosol] + Trehalose 6-phosphate [cytosol] | several | - | MHM_RS01340 and MHM_RS01210 | -
rxn05161_c0: nonpolar-amino-acid-transporting ATPase | H2O [cytosol] + ATP [cytosol] + L-Leucine [extracellular space] => ADP [cytosol] + Phosphate [cytosol] + H+ [cytosol] + L-Leucine [cytosol] | several | 3.6.3.22 | MHM_RS00525 | -
rxn05163_c0: putrescine transport via ABC system | H2O [cytosol] + ATP [cytosol] + Putrescine [extracellular space] => ADP [cytosol] + Phosphate [cytosol] + H+ [cytosol] + Putrescine [cytosol] | several | 3.6.3.31 | MHM_RS00255 and MHM_RS00260 and MHM_RS00265 | -
rxn05557_c0: iron (III) dicitrate transport via ABC system | H2O [cytosol] + ATP [cytosol] + 2 Citrate [extracellular space] + fe3 [extracellular space] => ADP [cytosol] + Phosphate [cytosol] + H+ [cytosol] + 2 Citrate [cytosol] + fe3 [cytosol] | several | - | MHM_RS00690 | -
rxn10571_c0: Mg2+-importing ATPase | H2O [cytosol] + ATP [cytosol] + Mg [extracellular space] => ADP [cytosol] + Phosphate [cytosol] + H+ [cytosol] + Mg [cytosol] | several | 3.6.3.2 | - | -
rxn05195_c0: ATP phosphohydrolase (ferric-ion-transporting) | H2O [cytosol] + ATP [cytosol] + fe3 [extracellular space] => ADP [cytosol] + Phosphate [cytosol] + H+ [cytosol] + fe3 [cytosol] | several | 3.6.3.30 | - | -
rxn05306_c0: PHEt6 | H+ [extracellular space] + L-Phenylalanine [extracellular space] <=> L-Phenylalanine [cytosol] + H+ [cytosol] | several | 2.A.3.1.- | - | -
rxn05307_c0: SERt2 | L-Serine [extracellular space] + H+ [extracellular space] <=> H+ [cytosol] + L-Serine [cytosol] | several | 2.A.42.-.- | - | -
rxn05297_c0: GLUt2 | L-Glutamate [extracellular space] + H+ [extracellular space] <=> L-Glutamate [cytosol] + H+ [cytosol] | several | - | - | -
rxn05255_c0: folate transport via proton simport | H+ [extracellular space] + Folate [extracellular space] <=> H+ [cytosol] + Folate [cytosol] | several | - | - | -
rxn05645_c0: riboflavin transport in via proton symport | H+ [extracellular space] + Riboflavin [extracellular space] <=> H+ [cytosol] + Riboflavin [cytosol] | several | - | - | -
rxn05300_c0: THRt2 | H+ [extracellular space] + L-Threonine [extracellular space] <=> L-Threonine [cytosol] + H+ [cytosol] | several | - | - | -
rxn12666_c0: Pyridoxal transport | Pyridoxal [extracellular space] <=> Pyridoxal [cytosol] | several | - | - | -
rxn05663_c0: L-tryptophan transport in via proton symport | H+ [extracellular space] + L-Tryptophan [extracellular space] <=> L-Tryptophan [cytosol] + H+ [cytosol] | several | 2.A.3.1.- | - | -
rxn05148_c0: Heme transport via ABC system | H2O [cytosol] + Heme [extracellular space] + ATP [cytosol] <=> H+ [cytosol] + Phosphate [cytosol] + Heme [cytosol] + ADP [cytosol] | several | - | - | -
rxn05508_c0: L-asparagine transport in via proton symport | L-Asparagine [extracellular space] + H+ [extracellular space] <=> H+ [cytosol] + L-Asparagine [cytosol] | several | - | - | -
rxn05244_c0: Branched chain amino acid:H+ symporter (Isoleucine) | L-Isoleucine [extracellular space] + H+ [extracellular space] <=> H+ [cytosol] + L-Isoleucine [cytosol] | several | - | - | -

Genes: MHM_RS01230, MHM_RS01225, MHM_RS01340, MHM_RS01210, MHM_RS00525, MHM_RS00255, MHM_RS00260, MHM_RS00265, MHM_RS00690